823.3332 (emmamglass/ProbioticsAndWomensHealth): Ubiquinone and other terpenoid-quinone biosynthesis
Organism: Parabacteroides distasonis
21 reactions and 24 genes.
The model file names no subsystems; reactions are grouped by the subsystem or pathway that their identifiers have in BiGG, VMH, KEGG or MetaCyc, so a group may be only a fragment of its pathway.
Gene identifiers with a prefix, such as tba:TERMP_01250, appear to be sequence matches in KEGG and can belong to other species.

- 2-Methyl-6-phytylquinol + S-Adenosyl-L-methionine -> 2,3-Dimethyl-5-phytylquinol + S-Adenosyl-homocysteine + H+ in the cytosol. R07501 (EC 2.1.1.-, 2.1.1.295), encoded by tba:TERMP_01250.
- 2-Polyprenyl-6-methoxy-1,4-benzoquinone + S-Adenosyl-L-methionine <-> 2-Polyprenyl-3-methyl-6-methoxy-1,4-benzoquinone + S-Adenosyl-homocysteine + H+ in the cytosol. R08774 (EC 2.1.1.201), encoded by pdi:BDI_1988 or fek:C1H87_06915 or cbi:CLJ_B0542.
- 2dmmq7 + S-Adenosyl-L-methionine <-> S-Adenosyl-homocysteine + H+ + mql7 in the cytosol. S-Adenosyl-L-Methione:Demethylmenaquinone Methyltransferase (EC 2.1.1.163), encoded by pdi:BDI_1988 or fek:C1H87_06915 or cbi:CLJ_B0542.
- Demethylmenaquinol + S-Adenosyl-L-methionine <-> S-Adenosyl-homocysteine + H+ + Menaquinol in the cytosol. S-adenosyl-L-methione:demethylmenaquinol methyltransferase (EC 2.1.1.163), encoded by pdi:BDI_1988 or fek:C1H87_06915 or cbi:CLJ_B0542.
- 2-Octaprenyl-3-methyl-5-hydroxy-6-methoxy-1,4-benzoquinone + S-Adenosyl-L-methionine <-> Ubiquinone-8 + S-Adenosyl-homocysteine + 3 H+ in the cytosol. R05614 (EC 2.1.1.64), encoded by cvo:CVOL_0041.
- 2-Octaprenyl-6-hydroxyphenol + S-Adenosyl-L-methionine <-> 2-Octaprenyl-6-methoxyphenol + S-Adenosyl-homocysteine + H+ in the cytosol. S-Adenosyl-L-Methionine:3-(All-Trans-Octaprenyl)Benzene-1,2-Diol 2-O-Methyltransferase (EC 2.1.1.222), encoded by cvo:CVOL_0041.
- 3-Polyprenylcatechol + S-Adenosyl-L-methionine <-> 2-Polyprenyl-6-methoxyphenol + S-Adenosyl-homocysteine + H+ in the cytosol. S-Adenosyl-L-Methionine:3-Polyprenylcatechol 1-O-Methyltransferase; (EC 2.1.1.-, 2.1.1.222), encoded by cvo:CVOL_0041.
- 2-Polyprenyl-3-methyl-5-hydroxy-6-methoxy-1,4-benzoquinone + S-Adenosyl-L-methionine <-> S-Adenosyl-homocysteine + Q in the cytosol. R08781 (EC 2.1.1.114, 2.1.1.64), encoded by cvo:CVOL_0041.
- mql7 + NADH + H+ <-> Menaquinol + NAD in the cytosol. Nadh:Menaquinone Oxidoreductase (EC 1.6.5.2), encoded by dat:HRM2_16600 or nba:CUN60_06270 or bbp:BBPR_1114.
- 2-Octaprenyl-6-methoxy-1,4-benzoquinone + S-Adenosyl-L-methionine -> 2-Octaprenyl-3-methyl-6-methoxy-1,4-benzoquinone + S-Adenosyl-homocysteine + H+ in the cytosol. rxn03397_c (EC 2.1.1.201), encoded by pdi:BDI_1988 or fek:C1H87_06915 or cbi:CLJ_B0542.
- Chorismate -> 4-Hydroxybenzoate + Pyruvate in the cytosol. chorismate pyruvate-lyase (4-hydroxybenzoate-forming) (EC 4.1.3.40), encoded by tmb:Thimo_0664 or pdi:BDI_0624.
- SHCHC -> Succinylbenzoate + H2O in the cytosol. (1R,6R)-6-hydroxy-2-succinylcyclohexa-2,4-diene-1-carboxylate hydrolyase (2-succinylbenzoate-forming) (EC 4.2.1.113), encoded by pmz:HMPREF0659_A6052.
- Succinylbenzoate + ATP + CoA -> Succinylbenzoyl-CoA + PPi + AMP + H+ in the cytosol. O-Succinylbenzoate:CoA ligase (AMP-forming) (EC 6.2.1.26), encoded by pdi:BDI_1139.
- Succinylbenzoyl-CoA + H+ <-> 1,4-Dihydroxy-2-naphthoyl-CoA + H2O in the cytosol. Naphthoate Synthase (EC 4.1.3.36), encoded by pdi:BDI_1137.
- H2O + 1,4-Dihydroxy-2-naphthoyl-CoA -> CoA + H+ + 1-4-Dihydroxy-2-naphthoate in the cytosol. 1,4-dihydroxy-2-naphthoyl-CoA hydrolase (EC 3.1.2.28), encoded by pet:PEIBARAKI_6760.
- 1-4-Dihydroxy-2-naphthoate + Phytyl diphosphate -> Demethylphylloquinone + CO2 + PPi + 2 H+ in the cytosol. rxn04673 (EC 2.5.1.-), encoded by pdi:BDI_1553.
- Demethylphylloquinone + S-Adenosyl-L-methionine -> Vitamin K1 + S-Adenosyl-homocysteine + H+ in the cytosol. rxn04674 (EC 2.1.1.163), encoded by pdi:BDI_1988 or fek:C1H87_06915 or cbi:CLJ_B0542.
- Chorismate <-> Isochorismate in the cytosol. Menf (EC 5.4.4.2, 5.4.99.6), encoded by pdi:BDI_1135.
- Isochorismate + 2-Oxoglutarate + H+ -> 2-Succinyl-5-enolpyruvyl-6-hydroxy-3-cyclohexene-1-carboxylate + CO2 in the cytosol. Sephchc Synthase (EC 2.2.1.9), encoded by pdi:BDI_1136 or tpi:TREPR_2540 or bun:Bun01g_25990.
- 2-Oxoglutarate + L-Tyrosine <-> L-Glutamate + p-hydroxyphenylpyruvate in the cytosol. Tyrosine Transaminase (EC 2.6.1.1, 2.6.1.5, 2.6.1.57), encoded by pdi:BDI_3491 or pdi:BDI_0968 or mdv:C5Q96_00430 or pdi:BDI_2026.
- 4-Hydroxybenzoyl-CoA + H2O -> CoA + H+ + 4-Hydroxybenzoate in the cytosol. 4-Hydroxybenzoyl-CoA hydrolase (EC 3.1.2.23), encoded by mthd:A3224_03380.